ADP-L-glycero-beta-D-manno-heptose biosynthesis in an organism or community that the file does not name
Subsystem of ecoli_k12_genome (kshitijtandon/fisabio-gapseq-workshop), a genome-scale metabolic model of an organism or community that the file does not name. It holds 5 reactions and 5 genes.

- Sedoheptulose7-phosphate ⇌ D-Glycero-D-manno-heptose7-phosphate in the cytosol. D-glycero-beta-D-manno-heptose-7-phosphate aldose-ketose-isomerase (EC 5.3.1.28), encoded by NP_414757.1 or NP_417618.1. MetaNetX MNXR104235.
- ATP + D-Glycero-D-manno-heptose7-phosphate → H+ + ADP + D-Glycero-D-manno-heptose1-7-bisphosphate in the cytosol. ATP:D-glycero-beta-D-manno-heptose 7-phosphate 1-phosphotransferase (EC 2.7.1.167), encoded by NP_417524.1. MetaNetX MNXR109732.
- H2O + D-Glycero-D-manno-heptose1-7-bisphosphate → Phosphate + D-Glycero-D-manno-heptose1-phosphate in the cytosol. D-glycero-beta-D-manno-heptose 1,7-bisphosphate 7-phosphohydrolase (EC 3.1.3.82), encoded by NP_414742.1. KEGG R05647; MetaNetX MNXR109733.
- ATP + D-Glycero-D-manno-heptose1-phosphate ⇌ PPi + ADP-D-glycero-D-manno-heptose in the cytosol. ATP:D-glycero-beta-D-manno-heptose 1-phosphate adenylyltransferase (EC 2.7.7.70), encoded by NP_417524.1. KEGG R05644; MetaNetX MNXR100378.
- ADP-D-glycero-D-manno-heptose ⇌ ADP-L-glycero-D-manno-heptose in the cytosol. ADP-D-glycero-D-manno-heptose 6-epimerase (EC 5.1.3.20), encoded by NP_418076.1. KEGG R05176; MetaNetX MNXR95551.

Genes: NP_418076.1, NP_417524.1, NP_414757.1, NP_417618.1, NP_414742.1